Peptidoglycan biosynthesis in Desulfurispirillum indicum S5
Subsystem of KBase model GCF_000177635.2, a genome-scale metabolic model of Desulfurispirillum indicum S5. It holds 7 reactions and 4 genes.
The model file names no subsystems; reactions are grouped by the subsystem or pathway that their identifiers have in BiGG, VMH, KEGG or MetaCyc, so a group may be only a fragment of its pathway.

reaction | equation | compartment | EC | gene rule | PMID
rxn03901_c0: Undecaprenyl-diphosphate phosphohydrolase | H2O + Bactoprenyl diphosphate → Phosphate + 2 H+ + Undecaprenylphosphate | cytosol | 3.6.1.27 | SELIN_RS05935 | -
rxn03903_c0: UDPMurAc(oyl-L-Ala-D-gamma-Glu-L-Lys-D-Ala-D-Ala):undecaprenyl-phosphate phospho-N-acetylmuramoyl-pentapeptide-transferase | Undecaprenylphosphate + UDPMurAc(oyl-L-Ala-D-gamma-Glu-L-Lys-D-Ala-D-Ala) ⇌ UMP + MurAc(oyl-L-Ala-D-gamma-Glu-L-Lys-D-Ala-D-Ala)-diphospho- undecaprenol | cytosol | 2.7.8.13 | SELIN_RS02160 | -
rxn03904_c0: UDP-N-acetylmuramoyl-L-alanyl-gamma-D-glutamyl-meso-2,6-diaminopimeloyl-D-alanyl-D-alanine:undecaprenyl-phosphate phospho-N-acetylmuramoyl-pentapeptide-transferase | Undecaprenylphosphate + UDP-N-acetylmuramoyl-L-alanyl-D-glutamyl-6-carboxy-L-lysyl-D-alanyl- D-alanine ⇌ UMP + Undecaprenyl-diphospho-N-acetylmuramoyl-L-alanyl-D-glutamyl-meso-2-6-diaminopimeloyl-D-alanyl-D-alanine | cytosol | 2.7.8.13 | SELIN_RS02160 | -
rxn03408_c0: UDP-N-acetyl-D-glucosamine:undecaprenyl-diphospho-N-acetylmuramoyl-L-alanyl-gamma-D-glutamyl-meso-2,6-diaminopimeloyl-D-alanyl-D-alanine 4-beta-N-acetylglucosaminlytransferase | UDP-N-acetylglucosamine + Undecaprenyl-diphospho-N-acetylmuramoyl-L-alanyl-D-glutamyl-meso-2-6-diaminopimeloyl-D-alanyl-D-alanine ⇌ UDP + Undecaprenyl-diphospho-N-acetylmuramoyl--N-acetylglucosamine-L-ala-D-glu-meso-2-6-diaminopimeloyl-D-ala-D-ala | cytosol | 2.4.1.227 | SELIN_RS02175 | -
rxn03409_c0: Undecaprenyl-diphospho-N-acetylmuramoyl-(N-acetylglucosamine)- | ATP + NH3 + Undecaprenyl-diphospho-N-acetylmuramoyl--N-acetylglucosamine-L-ala-D-glu-meso-2-6-diaminopimeloyl-D-ala-D-ala → ADP + Phosphate + H+ + Undecaprenyl-diphospho-N-acetylmuramoyl-(N-acetylglucosamine)-L-alanyl-D-glutaminyl-meso-2,6-diaminopimeloyl-D-alanyl-D-alanine | cytosol | 6.3.1.2 | SELIN_RS00260 | -
rxn03933_c0: UDP-N-acetyl-D-glucosamine:N-acetyl-alpha-D-muramyl(oyl-L-Ala-gamma-D-Glu-L-Lys-D-Ala-D-Ala)-diphosphoundecaprenol 4-beta-N-acetylglucosaminlytransferase | UDP-N-acetylglucosamine + MurAc(oyl-L-Ala-D-gamma-Glu-L-Lys-D-Ala-D-Ala)-diphospho- undecaprenol ⇌ UDP + Undecaprenyl-diphospho-N-acetylmuramoyl-(N-acetylglucosamine)-L-alanyl-gamma-D-glutamyl-L-lysyl-D-alanyl-D-alanine | cytosol | 2.4.1.227 | SELIN_RS02175 | -
rxn03407_c0: Undecaprenyl-diphospho-N-acetylmuramoyl-(N-acetylglucosamine)-L-alanyl-gamma-D-glutamyl-L-lysyl-D-alanyl-D-alanine:ammonia ligase (ADP-forming) | ATP + NH3 + Undecaprenyl-diphospho-N-acetylmuramoyl-(N-acetylglucosamine)-L-alanyl-gamma-D-glutamyl-L-lysyl-D-alanyl-D-alanine → ADP + Phosphate + H+ + Undecaprenyl-diphospho-N-acetylmuramoyl-(N-acetylglucosamine)-L-alanyl-D-isoglutaminyl-L-lysyl-D-alanyl-D-alanine | cytosol | 6.3.5.- | SELIN_RS00260 | -